EMBL GEMs Vibrio campbellii ATCC BAA 1116 ATCC BAA 1116 BB120: Amino acids and related molecules
Organism: Vibrio campbellii ATCC BAA 1116 ATCC BAA 1116 BB120
5 reactions and 2 genes.
The model file names no subsystems; reactions are grouped by the subsystem or pathway that their identifiers have in BiGG, VMH, KEGG or MetaCyc, so a group may be only a fragment of its pathway.

- Reduced glutathione + H2O <=> Cys-Gly + L-Glutamate in the extracellular space. Gamma glutamyltransferase (EC 3.4.19, 3.4.19.13), encoded by WP_012126612.1.
- Reduced thioredoxin + L methionine R oxide => H2O + L-Methionine + Oxidized thioredoxin in the cytosol. L methionine R oxide reductase  trdrd, encoded by WP_012130086.1.
- Hydrogen peroxide + L-Methionine => H2O + L methionine R oxide in the cytosol. L methionine R oxide  H2O2, encoded by WP_012130086.1.
- Hydrogen peroxide + L-Methionine => H2O + L Methionine S oxide in the cytosol. L methionine S oxide reductase  H2O2, encoded by WP_012130086.1.
- Reduced thioredoxin + L Methionine S oxide => H2O + L-Methionine + Oxidized thioredoxin in the cytosol. L methionine S oxide reductase  trdrd (EC 1.8.4.13, 1.8.4.14), encoded by WP_012130086.1.